One subsystem of Lachnospiraceae_bacterium_JC7_SEED_model (LuisSoares/MMinte), a genome-scale metabolic model of Lachnospiraceae bacterium JC7: 5 reactions and 6 genes.
The model file names no subsystems; reactions are grouped by the subsystem or pathway that their identifiers have in BiGG, VMH, KEGG or MetaCyc, so a group may be only a fragment of its pathway.

1. Isocitrate:NAD+ oxidoreductase (decarboxylating), EC 1.1.1.286, 1.1.1.41
   NAD + Isocitrate -> NADH + CO2 + 2-Oxoglutarate  (cytosol_0)
   Genes: fig|1165092.3.peg.2341

2. S malate hydro lyase fumarate forming, EC 4.2.1.2
   L-Malate <-> H2O + Fumarate  (cytosol_0)
   Genes: fig|1165092.3.peg.515

3. isocitrate hydro lyase cis aconitate forming, EC 4.2.1.3
   Isocitrate <-> H2O + cis-Aconitate  (cytosol_0)
   Genes: unknown gene and fig|1165092.3.peg.2175

4. citrate hydro lyase cis aconitate forming, EC 4.2.1.3, 4.2.1.4
   Citrate <-> H2O + cis-Aconitate  (cytosol_0)
   Genes: unknown gene and fig|1165092.3.peg.2175

5. acetyl CoA oxaloacetate C acetyltransferase thioester hydrolysing, EC 2.3.3.1, 2.3.3.16, 2.3.3.3
   H2O + Acetyl-CoA + Oxaloacetate -> CoA + H+ + Citrate  (cytosol_0)
   Genes: fig|1165092.3.peg.955 or (RefSeq.1165092.3.ALYD01000011.CDS.67878.69629.fwd or fig|1165092.3.peg.1322)

Subsystem: Citrate cycle (TCA cycle)